Lactobacillus gastricus DSM 16045 (Tjmoutinho/Lactobacillus): Transport
Organism: Limosilactobacillus gastricus DSM 16045
87 reactions and 56 genes.
The model file names no subsystems; reactions are grouped by the subsystem or pathway that their identifiers have in BiGG, VMH, KEGG or MetaCyc, so a group may be only a fragment of its pathway.

1. hydrogenase (ubiquinone-8: 2 protons), EC 1.18.99.1
   2 H+ [cytosol] + H2 [cytosol] + Ubiquinone-8 [cytosol] -> 2 H+ [extracellular] + Ubiquinol-8 [cytosol]
   Genes: 1423749_._3_._peg_._1003

2. L-methionine R-oxide transport via ABC system
   H2O [cytosol] + ATP [cytosol] + L-methionine R-oxide [extracellular] -> ADP [cytosol] + Phosphate [cytosol] + H+ [cytosol] + L-methionine R-oxide [cytosol]
   Genes: (1423749_._3_._peg_._1434 or 1423749_._3_._peg_._1640 or 1423749_._3_._peg_._1658 or 1423749_._3_._peg_._1708 or 1423749_._3_._peg_._428) and (1423749_._3_._peg_._1436 or 1423749_._3_._peg_._1638)

3. Lead (Pb+2) ABC transporter
   H2O [cytosol] + ATP [cytosol] + Pb [cytosol] -> ADP [cytosol] + Phosphate [cytosol] + H+ [cytosol] + Pb [extracellular]
   Genes: 1423749_._3_._peg_._1216 or 1423749_._3_._peg_._1297 or 1423749_._3_._peg_._1461 or 1423749_._3_._peg_._6 or 1423749_._3_._peg_._983

4. glycine transport in/out via proton symport, EC 2.A.3.1.-
   Glycine [extracellular] + H+ [extracellular] <-> Glycine [cytosol] + H+ [cytosol]
   Genes: 1423749_._3_._peg_._318 or 1423749_._3_._peg_._522

5. Transport of putrescine, extracellular
   H+ [extracellular] + Putrescine [extracellular] -> H+ [cytosol] + Putrescine [cytosol]
   Genes: 1423749_._3_._peg_._1325

6. putrescine/ornithine antiporter
   Ornithine [cytosol] + Putrescine [extracellular] <-> Ornithine [extracellular] + Putrescine [cytosol]
   Genes: 1423749_._3_._peg_._1325

7. salicin transport via PEP:Pyr PTS
   Phosphoenolpyruvate [cytosol] + Salicin [extracellular] <-> Pyruvate [cytosol] + Salicin-6P [cytosol]
   Genes: 1423749_._3_._peg_._1108 and 1423749_._3_._peg_._1108 and 1423749_._3_._peg_._1108 and 1423749_._3_._peg_._1168

8. D-glucosamine transport via PEP:Pyr PTS
   Phosphoenolpyruvate [cytosol] + GLUM [extracellular] <-> Pyruvate [cytosol] + D-Glucosamine phosphate [cytosol]
   Genes: 1423749_._3_._peg_._1168

9. D-fructose transport via PEP:Pyr PTS
   Phosphoenolpyruvate [cytosol] + D-Fructose [extracellular] <-> Pyruvate [cytosol] + D-fructose-1-phosphate [cytosol]
   Genes: 1423749_._3_._peg_._1168

10. mannitol transport via PEP:Pyr PTS
   Phosphoenolpyruvate [cytosol] + D-Mannitol [extracellular] <-> Pyruvate [cytosol] + D-mannitol-1-phosphate [cytosol]
   Genes: 1423749_._3_._peg_._1168

11. maltose transport via PEP:Pyr PTS
   Phosphoenolpyruvate [cytosol] + Maltose [extracellular] <-> Pyruvate [cytosol] + maltose-6-phosphate [cytosol]
   Genes: 1423749_._3_._peg_._1168

12. sucrose transport via PEP:Pyr PTS
   Phosphoenolpyruvate [cytosol] + Sucrose [extracellular] <-> Pyruvate [cytosol] + 6-Phosphosucrose [cytosol]
   Genes: 1423749_._3_._peg_._1168 and 1423749_._3_._peg_._848 and 1423749_._3_._peg_._848

13. Galactitol transport via PEP:Pyr PTS
   Phosphoenolpyruvate [cytosol] + Dulcose [extracellular] <-> Pyruvate [cytosol] + Galactitol 1-phosphate [cytosol]
   Genes: 1423749_._3_._peg_._1168 and 1423749_._3_._peg_._944

14. N-Acetyl-D-glucosamine transport via PEP:Pyr PTS
   Phosphoenolpyruvate [cytosol] + N-Acetyl-D-glucosamine [extracellular] <-> Pyruvate [cytosol] + N-Acetyl-D-glucosamine 6-phosphate [cytosol]
   Genes: 1423749_._3_._peg_._1168

15. arbutin transport via PEP:Pyr PTS
   Phosphoenolpyruvate [cytosol] + Ursin [extracellular] <-> Pyruvate [cytosol] + Arbutin-6P [cytosol]
   Genes: 1423749_._3_._peg_._1108 and 1423749_._3_._peg_._1108 and 1423749_._3_._peg_._1108 and 1423749_._3_._peg_._1168

16. D-sorbitol transport via PEP:Pyr PTS
   Phosphoenolpyruvate [cytosol] + Sorbitol [extracellular] <-> Pyruvate [cytosol] + Sorbitol 6-phosphate [cytosol]
   Genes: 1423749_._3_._peg_._1168

17. D-mannose transport via PEP:Pyr PTS
   Phosphoenolpyruvate [cytosol] + D-Mannose [extracellular] <-> Pyruvate [cytosol] + D-mannose-6-phosphate [cytosol]
   Genes: 1423749_._3_._peg_._581 or ((1423749_._3_._peg_._582 or 1423749_._3_._peg_._700) and 1423749_._3_._peg_._1168 and 1423749_._3_._peg_._583 and 1423749_._3_._peg_._583)

18. D-glucose transport via PEP:Pyr PTS
   D-Glucose [extracellular] + Phosphoenolpyruvate [cytosol] <-> Pyruvate [cytosol] + D-glucose-6-phosphate [cytosol]
   Genes: 1423749_._3_._peg_._1168

19. trehalose transport via PEP:Pyr PTS
   Phosphoenolpyruvate [cytosol] + TRHL [extracellular] <-> Pyruvate [cytosol] + Trehalose 6-phosphate [cytosol]
   Genes: 1423749_._3_._peg_._1168 and 1423749_._3_._peg_._432 and 1423749_._3_._peg_._432

20. Cadmium-translocating P-type ATPase, EC 3.6.3.3, 3.6.3.46, 3.A.3.-.-
   H2O [cytosol] + ATP [cytosol] + Cd2+ [cytosol] -> ADP [cytosol] + Phosphate [cytosol] + H+ [cytosol] + Cd2+ [extracellular]
   Genes: 1423749_._3_._peg_._1216 or 1423749_._3_._peg_._1297 or 1423749_._3_._peg_._1461 or 1423749_._3_._peg_._6 or 1423749_._3_._peg_._983

21. H2Ot5
   H2O [cytosol] -> H2O [extracellular]

22. glycerol-3-phosphate transport in via proton symport
   H+ [extracellular] + Glycerol-3-phosphate [extracellular] <-> H+ [cytosol] + Glycerol-3-phosphate [cytosol]
   Genes: 1423749_._3_._peg_._1159

23. D-gluconate transport via proton symport, reversible
   H+ [extracellular] + GLCN [extracellular] <-> H+ [cytosol] + GLCN [cytosol]
   Genes: 1423749_._3_._peg_._1795

24. Ammonia transport via diffusion
   NH3 [extracellular] <-> NH3 [cytosol]
   Genes: 1423749_._3_._peg_._594

25. hexanesulfonate transport via ABC system
   H2O [cytosol] + ATP [cytosol] + hexanesulfonate [extracellular] -> ADP [cytosol] + Phosphate [cytosol] + H+ [cytosol] + hexanesulfonate [cytosol]
   Genes: 1423749_._3_._peg_._1811

26. iron (II) transport via ABC system
   H2O [cytosol] + ATP [cytosol] + Fe2+ [extracellular] -> ADP [cytosol] + Phosphate [cytosol] + H+ [cytosol] + Fe2+ [cytosol]
   Genes: 1423749_._3_._peg_._385

27. phosphate-transporting ATPase, EC 3.6.3.27, 3.A.1.7.-, 7.3.2.1
   H2O [cytosol] + ATP [cytosol] + Phosphate [extracellular] <-> ADP [cytosol] + 2 Phosphate [cytosol] + H+ [cytosol]
   Genes: 1423749_._3_._peg_._295 and 1423749_._3_._peg_._296 and 1423749_._3_._peg_._297 and 1423749_._3_._peg_._298

28. nonpolar-amino-acid-transporting ATPase, EC 3.6.3.22
   H2O [cytosol] + ATP [cytosol] + L-Methionine [extracellular] -> ADP [cytosol] + Phosphate [cytosol] + L-Methionine [cytosol] + H+ [cytosol]
   Genes: (1423749_._3_._peg_._1434 or 1423749_._3_._peg_._1640 or 1423749_._3_._peg_._1658 or 1423749_._3_._peg_._1708 or 1423749_._3_._peg_._428) and (1423749_._3_._peg_._1436 or 1423749_._3_._peg_._1638)

29. cytochrome oxidase bo3 (ubiquinol-8: 2.5 protons)
   0.5 O2 [cytosol] + 2.5 H+ [cytosol] + Ubiquinol-8 [cytosol] -> H2O [cytosol] + 2.5 H+ [extracellular] + Ubiquinone-8 [cytosol]
   Genes: 1423749_._3_._peg_._1002 and 1423749_._3_._peg_._1003

30. zinc transport via ABC system, EC 3.A.1.15.-, 7.2.2.s
   H2O [cytosol] + ATP [cytosol] + Zn2+ [extracellular] -> ADP [cytosol] + Phosphate [cytosol] + Zn2+ [cytosol] + H+ [cytosol]
   Genes: 1423749_._3_._peg_._35

31. ethanesulfonate transport via ABC system
   H2O [cytosol] + ATP [cytosol] + ethanesulfonate [extracellular] -> ADP [cytosol] + Phosphate [cytosol] + H+ [cytosol] + ethanesulfonate [cytosol]
   Genes: 1423749_._3_._peg_._1811

32. ATP phosphohydrolase (taurine-importing), EC 3.6.3.36, 3.A.1.17.-
   H2O [cytosol] + ATP [cytosol] + Taurine [extracellular] -> ADP [cytosol] + Phosphate [cytosol] + H+ [cytosol] + Taurine [cytosol]
   Genes: 1423749_._3_._peg_._1811

33. D-serine transport via proton symport, EC 2.A.3.1.-
   H+ [extracellular] + D-Serine [extracellular] <-> H+ [cytosol] + D-Serine [cytosol]
   Genes: 1423749_._3_._peg_._318 or 1423749_._3_._peg_._522

34. SERt2, EC 2.A.42.-.-
   L-Serine [extracellular] + H+ [extracellular] <-> L-Serine [cytosol] + H+ [cytosol]
   Genes: 1423749_._3_._peg_._318 or 1423749_._3_._peg_._522

35. D-methionine transport via ABC system, EC 7.4.2.j
   H2O [cytosol] + ATP [cytosol] + D-Methionine [extracellular] -> ADP [cytosol] + Phosphate [cytosol] + H+ [cytosol] + D-Methionine [cytosol]
   Genes: (1423749_._3_._peg_._1434 or 1423749_._3_._peg_._1640 or 1423749_._3_._peg_._1658 or 1423749_._3_._peg_._1708 or 1423749_._3_._peg_._428) and (1423749_._3_._peg_._1436 or 1423749_._3_._peg_._1638)

36. Xanthine ion-coupled transport, EC 2.A.40.-.-
   H+ [extracellular] + XAN [extracellular] <-> H+ [cytosol] + XAN [cytosol]
   Genes: 1423749_._3_._peg_._462 or 1423749_._3_._peg_._953

37. riboflavin transport in via proton symport
   H+ [extracellular] + Riboflavin [extracellular] <-> H+ [cytosol] + Riboflavin [cytosol]
   Genes: 1423749_._3_._peg_._1768

38. D-alanine transport via proton symport, EC 2.A.3.1.-
   H+ [extracellular] + D-Alanine [extracellular] <-> H+ [cytosol] + D-Alanine [cytosol]
   Genes: (1423749_._3_._peg_._318 or 1423749_._3_._peg_._522) or (1423749_._3_._peg_._318 or 1423749_._3_._peg_._522)

39. Na+/malate symporter
   L-Malate [extracellular] + Na+ [extracellular] <-> L-Malate [cytosol] + Na+ [cytosol]
   Genes: 1423749_._3_._peg_._840

40. Maltose permease MAL31, EC 2.A.56.-.-
   H+ [extracellular] + L-Malate [extracellular] <-> H+ [cytosol] + L-Malate [cytosol]
   Genes: 1423749_._3_._peg_._840

41. Isethionate transport via ABC system
   H2O [cytosol] + ATP [cytosol] + Isethionate [extracellular] -> ADP [cytosol] + Phosphate [cytosol] + H+ [cytosol] + Isethionate [cytosol]
   Genes: 1423749_._3_._peg_._1811

42. butanesulfonate transport via ABC system
   H2O [cytosol] + ATP [cytosol] + butanesulfonate [extracellular] -> ADP [cytosol] + Phosphate [cytosol] + H+ [cytosol] + butanesulfonate [cytosol]
   Genes: 1423749_._3_._peg_._1811

43. L-lysine reversible transport via proton symport
   L-Lysine [extracellular] + H+ [extracellular] <-> L-Lysine [cytosol] + H+ [cytosol]
   Genes: 1423749_._3_._peg_._402 or 1423749_._3_._peg_._727

44. ATP phosphohydrolase (ferric-ion-transporting), EC 3.6.3.30, 7.2.2.e
   H2O [cytosol] + ATP [cytosol] + fe3 [extracellular] -> ADP [cytosol] + Phosphate [cytosol] + H+ [cytosol] + fe3 [cytosol]

45. Proton sodium antiport
   H+ [cytosol] + Na+ [extracellular] <-> H+ [extracellular] + Na+ [cytosol]
   Genes: 1423749_._3_._peg_._16 or (1423749_._3_._peg_._1489 or 1423749_._3_._peg_._442) or ((1423749_._3_._peg_._1489 or 1423749_._3_._peg_._442) and 1423749_._3_._peg_._1661)

46. manganese transport in via proton symport, EC 2.A.55.-.-
   Mn2+ [extracellular] + H+ [extracellular] -> Mn2+ [cytosol] + H+ [cytosol]
   Genes: 1423749_._3_._peg_._902

47. cobalt transport in/out via permease (no H+)
   Co2+ [cytosol] <-> Co2+ [extracellular]
   Genes: 1423749_._3_._peg_._1139

48. L-methionine S-oxide transport via ABC system
   H2O [cytosol] + ATP [cytosol] + L-Methionine S-oxide [extracellular] -> ADP [cytosol] + Phosphate [cytosol] + H+ [cytosol] + L-Methionine S-oxide [cytosol]
   Genes: (1423749_._3_._peg_._1434 or 1423749_._3_._peg_._1640 or 1423749_._3_._peg_._1658 or 1423749_._3_._peg_._1708 or 1423749_._3_._peg_._428) and (1423749_._3_._peg_._1436 or 1423749_._3_._peg_._1638)

49. chlorideion transport out via diffusion
   Cl- [cytosol] <-> Cl- [extracellular]
   Genes: 1423749_._3_._peg_._1041

50. Transport of a-ketoglutarate, extracellular, EC 2.A.1.6.-
   2-Oxoglutarate [extracellular] + H+ [extracellular] <-> 2-Oxoglutarate [cytosol] + H+ [cytosol]
   Genes: 1423749_._3_._peg_._840 or 1423749_._3_._peg_._1492

51. Mercury (Hg+2) ABC transporter
   H2O [cytosol] + ATP [cytosol] + Hg2+ [cytosol] -> ADP [cytosol] + Phosphate [cytosol] + H+ [cytosol] + Hg2+ [extracellular]
   Genes: 1423749_._3_._peg_._1216 or 1423749_._3_._peg_._1297 or 1423749_._3_._peg_._1461 or 1423749_._3_._peg_._6 or 1423749_._3_._peg_._983

52. cysteate transport via ABC system
   H2O [cytosol] + ATP [cytosol] + L-Cysteate [extracellular] -> ADP [cytosol] + Phosphate [cytosol] + H+ [cytosol] + L-Cysteate [cytosol]
   Genes: 1423749_._3_._peg_._1811

53. MOPS transport via ABC system
   H2O [cytosol] + ATP [cytosol] + MOPS [extracellular] -> ADP [cytosol] + Phosphate [cytosol] + H+ [cytosol] + MOPS [cytosol]
   Genes: 1423749_._3_._peg_._1811

54. cytochrome oxidase bd (menaquinol-8: 2 protons)
   0.5 O2 [cytosol] + 2 H+ [cytosol] + Menaquinol 8 [cytosol] -> H2O [cytosol] + 2 H+ [extracellular] + Menaquinone 8 [cytosol]
   Genes: 1423749_._3_._peg_._1003 or 1423749_._3_._peg_._1002

55. Hypoxanthine ion-coupled transport
   H+ [extracellular] + HYXN [extracellular] <-> H+ [cytosol] + HYXN [cytosol]
   Genes: 1423749_._3_._peg_._914

56. sulfoacetate transport via ABC system
   H2O [cytosol] + ATP [cytosol] + Sulfoacetate [extracellular] -> ADP [cytosol] + Phosphate [cytosol] + H+ [cytosol] + Sulfoacetate [cytosol]
   Genes: 1423749_._3_._peg_._1811

57. O2 transport via diffusion
   O2 [extracellular] <-> O2 [cytosol]

58. methanesulfonate transport via ABC system
   H2O [cytosol] + ATP [cytosol] + methanesulfonate [extracellular] -> ADP [cytosol] + Phosphate [cytosol] + H+ [cytosol] + methanesulfonate [cytosol]
   Genes: 1423749_._3_._peg_._1811

59. ATP phosphohydrolase (polar-amino-acid-importing), EC 3.6.3.21, 7.4.2.1
   H2O [cytosol] + ATP [cytosol] + L-Glutamine [extracellular] -> ADP [cytosol] + Phosphate [cytosol] + L-Glutamine [cytosol] + H+ [cytosol]
   Genes: 1423749_._3_._peg_._1140 or 1423749_._3_._peg_._317

60. Potassium uptake, EC 1.A.1.-.-
   K+ [extracellular] <-> K+ [cytosol]
   Genes: 1423749_._3_._peg_._1381

61. thiamine transport via ABC system, EC 7.6.2.p
   H2O [cytosol] + ATP [cytosol] + Thiamin [extracellular] -> ADP [cytosol] + Phosphate [cytosol] + H+ [cytosol] + Thiamin [cytosol]
   Genes: 1423749_._3_._peg_._1152 and 1423749_._3_._peg_._1153

62. CO2 transporter via diffusion
   CO2 [extracellular] <-> CO2 [cytosol]

63. PHEt6, EC 2.A.3.1.-
   L-Phenylalanine [extracellular] + H+ [extracellular] -> L-Phenylalanine [cytosol] + H+ [cytosol]

64. NADP transporter
   NADP [extracellular] -> NADP [cytosol]

65. calcium transport in/out via proton antiporter, EC 2.A.19.-.-
   Ca2+ [extracellular] + H+ [cytosol] -> Ca2+ [cytosol] + H+ [extracellular]

66. oxidized glutathione irreversible uniport
   Oxidized glutathione [extracellular] -> Oxidized glutathione [cytosol]

67. NADH dehydrogenase (demethylmenaquinone-8 & 2.8 protons), EC 1.6.5.3
   NAD [cytosol] + 2.8 H+ [extracellular] + 2-Demethylmenaquinol 8 [cytosol] -> NADH [cytosol] + 3.8 H+ [cytosol] + 2-Demethylmenaquinone 8 [cytosol]

68. L-tryptophan transport in via proton symport, EC 2.A.3.1.-
   L-Tryptophan [extracellular] + H+ [extracellular] -> L-Tryptophan [cytosol] + H+ [cytosol]

69. Transport of cytidine, extracellular
   H+ [extracellular] + Cytidine [extracellular] -> H+ [cytosol] + Cytidine [cytosol]

70. spermidine transport via ABC system, EC 3.6.3.31
   H2O [cytosol] + ATP [cytosol] + Spermidine [extracellular] -> ADP [cytosol] + Phosphate [cytosol] + H+ [cytosol] + Spermidine [cytosol]

71. Branched chain amino acid:H+ symporter (Leucine)
   H+ [extracellular] + L-Leucine [extracellular] -> H+ [cytosol] + L-Leucine [cytosol]

72. HISt2
   H+ [extracellular] + L-Histidine [extracellular] -> H+ [cytosol] + L-Histidine [cytosol]

73. Dephospho-CoA transporter
   2 H+ [extracellular] + Dephospho-CoA [extracellular] -> 2 H+ [cytosol] + Dephospho-CoA [cytosol]

74. Octadecanoate transport via proton symport
   H+ [extracellular] + ocdca [extracellular] -> H+ [cytosol] + ocdca [cytosol]

75. L-valine transport in via proton symport
   H+ [extracellular] + L-Valine [extracellular] -> H+ [cytosol] + L-Valine [cytosol]

76. folate transport via proton simport
   H+ [extracellular] + Folate [extracellular] -> H+ [cytosol] + Folate [cytosol]

77. TYRt6, EC 2.A.3.1.-
   H+ [extracellular] + L-Tyrosine [extracellular] -> H+ [cytosol] + L-Tyrosine [cytosol]

78. sulfate transport in via proton symport, EC 2.A.53.-.-
   Sulfate [extracellular] + H+ [extracellular] -> Sulfate [cytosol] + H+ [cytosol]

79. Menaquinone transport
   Menaquinone 7 [extracellular] -> Menaquinone 7 [cytosol]

80. thiosulfate transport via ABC system, EC 3.6.3.25, 7.3.2.d
   H2O [cytosol] + ATP [cytosol] + H2S2O3 [extracellular] -> ADP [cytosol] + Phosphate [cytosol] + H+ [cytosol] + H2S2O3 [cytosol]

81. CoA transporter
   CoA [extracellular] -> CoA [cytosol]

82. Heme transport via ABC system
   H2O [cytosol] + ATP [cytosol] + Heme [extracellular] -> ADP [cytosol] + Phosphate [cytosol] + Heme [cytosol] + H+ [cytosol]

83. Branched chain amino acid:H+ symporter (Isoleucine)
   H+ [extracellular] + L-Isoleucine [extracellular] -> H+ [cytosol] + L-Isoleucine [cytosol]

84. Copper transport via ABC system
   H2O [cytosol] + ATP [cytosol] + Cu2+ [extracellular] -> ADP [cytosol] + Phosphate [cytosol] + Cu2+ [cytosol] + H+ [cytosol]
   Genes: 1423749_._3_._peg_._1216 or 1423749_._3_._peg_._1297 or 1423749_._3_._peg_._1461 or 1423749_._3_._peg_._6 or 1423749_._3_._peg_._983

85. Copper-transporting ATPase, EC 3.6.3.-, 3.6.3.4, 3.A.3.-.-
   H2O [cytosol] + ATP [cytosol] + Cu2+ [cytosol] -> ADP [cytosol] + Phosphate [cytosol] + Cu2+ [extracellular] + H+ [cytosol]
   Genes: 1423749_._3_._peg_._1216 or 1423749_._3_._peg_._1297 or 1423749_._3_._peg_._1461 or 1423749_._3_._peg_._6 or 1423749_._3_._peg_._983

86. Mg2+-importing ATPase, EC 3.6.3.2, 7.2.2.m
   H2O [cytosol] + ATP [cytosol] + Mg [extracellular] -> ADP [cytosol] + Phosphate [cytosol] + H+ [cytosol] + Mg [cytosol]

87. magnesium transport in/out via permease (no H+), EC 1.A.35.-.-
   Mg [cytosol] <-> Mg [extracellular]
   Genes: 1423749_._3_._peg_._1139